One subsystem of AGORA2 Cutibacterium acnes HL005PA2, a genome-scale metabolic model of Cutibacterium acnes HL005PA2, version 2.01: 17 reactions and 24 genes.

reaction | equation | compartment | EC | gene rule | PMID
1,4-beta-D-Glucan glucohydrolase | cellobiose + H2O → 2 D-glucose | cytosol | 3.2.1.21 | HMPREF9595_RS11925 or (HMPREF9595_RS08565 or WP_002515559.1) | -
beta-glucosidase (methyl-alpha-D-glucoside) | H2O + alpha-Methyl-D-glucoside ⇌ D-glucose + methanol | cytosol | 3.2.1.21 | HMPREF9595_RS11925 | -
beta-glucosidase | H2O + beta-Methylglucoside ⇌ D-glucose + methanol | cytosol | 3.2.1.21 | HMPREF9595_RS11925 | -
Maltose phosphorylase | Maltose + phosphate ⇌ beta D-Glucose 1-phosphate + D-glucose | cytosol | 2.4.1.8 | HMPREF9595_RS08950 and HMPREF9595_RS08950 | -
alpha,alpha-Trehalose:orthophosphate beta-D-glucosyltransferase | phosphate + Trehalose ⇌ beta D-Glucose 1-phosphate + D-glucose | cytosol | 2.4.1.64 | HMPREF9595_RS08950 and HMPREF9595_RS08950 | -
Sucrose:sucrose 1F-beta-D-fructosyltransferase | 2 Sucrose ⇌ 1F-beta-D-Fructosylsucrose + D-glucose | cytosol | - | WP_002516151.1 or HMPREF9595_RS11045 | -
glycogen phosphorylase | Glycogen + phosphate → D-Glucose 1-phosphate | cytosol | - | WP_002515833.1 or HMPREF9595_RS04795 | -
3 phospho D glyceroyl phosphate alpha D glucose 1 phosphate 6 phosphotransferase | 3-Phospho-D-glyceroyl phosphate + D-Glucose 1-phosphate ⇌ 3-Phospho-D-glycerate + Alpha-D-Glucose 1,6-bisphosphate | cytosol | - | WP_011183599.1 or WP_002519750.1 or HMPREF9595_RS04860 | -
alpha,alpha-trehalose-phosphate synthase (UDP-forming) | D-Glucose 6-phosphate + UDPglucose → H+ + alpha,alpha-Trehalose 6-phosphate + UDP | cytosol | 2.4.1.15 | HMPREF9595_RS08210 | -
trehalose-phosphatase | H2O + alpha,alpha-Trehalose 6-phosphate → phosphate + Trehalose | cytosol | 3.1.3.12 | HMPREF9595_RS08215 | -
maltose trehalose isomerase | Trehalose ⇌ Maltose | cytosol | 5.4.99.16 | (HMPREF9595_RS08975 or WP_002515000.1) or (WP_002515157.1 or HMPREF9595_RS03515) | -
Amylomaltase (maltotriose) | Maltose + maltotriose → D-glucose + Maltotetraose | cytosol | 2.4.1.25 | HMPREF9595_RS11035 | -
Amylomaltase (maltotetraose) | Maltose + Maltotetraose → D-glucose + maltopentaose | cytosol | 2.4.1.25 | HMPREF9595_RS11035 | -
Amylomaltase (maltopentaose) | Maltose + maltopentaose → D-glucose + Maltohexaose | cytosol | 2.4.1.25 | HMPREF9595_RS11035 | -
Amylomaltase (maltohexaose) | Maltose + Maltohexaose → D-glucose + maltoheptaose | cytosol | 2.4.1.25 | HMPREF9595_RS11035 | -
Alpha-Glucosidase | H2O + Maltose → 2 D-glucose | cytosol | 3.2.1.20 | (HMPREF9595_RS02330 or HMPREF9595_RS02335) or (HMPREF9595_RS03030 or WP_002517035.1) | -
Alpha, Alpha-Trehalase | H2O + Trehalose → 2 D-glucose | cytosol | 3.2.1.28 | WP_002518535.1 or HMPREF9595_RS04320 | -

Genes: HMPREF9595_RS11035, HMPREF9595_RS11925, HMPREF9595_RS08565, WP_002515559.1, WP_011183599.1, WP_002519750.1, HMPREF9595_RS04860, WP_002515833.1, HMPREF9595_RS04795, HMPREF9595_RS02330, HMPREF9595_RS02335, HMPREF9595_RS03030, WP_002517035.1, HMPREF9595_RS08950, HMPREF9595_RS08975, WP_002515000.1, WP_002515157.1, HMPREF9595_RS03515, WP_002516151.1, HMPREF9595_RS11045, HMPREF9595_RS08215, HMPREF9595_RS08210, WP_002518535.1, HMPREF9595_RS04320

Subsystem: Starch and sucrose metabolism